Organism: Rattus norvegicus
Category: Metabolite Pathway / Metabolic
Propagated by homology from SMP0021341

## Summary
A triglyceride (TG, triacylglycerol, TAG, or triacylglyceride) is an ester derived from glycerol and three fatty acids. Triglycerides are the main constituents of body fat in humans and other animals, as well as vegetable fat. They are also present in the blood to enable the bidirectional transference of adipose fat and blood glucose from the liver, and are a major component of human skin oils (Wikipedia). De novo biosynthesis of triglycerides is also known as the phosphatidic acid pathway, and it is mainly associated with the liver and adipose tissue. All membrane-localized enzymes are coloured dark green in the image. First, dihydroxyacetone phosphate (or glycerone phosphate) from glycolysis is used by the cytosolic enzyme glycerol-3-phosphate dehydrogenase [NAD(+)] to synthesize sn-glycerol 3-phosphate. Second, the mitochondrial outer membrane enzyme glycerol-3-phosphate acyltransferase esterifies an acyl-group to the sn-1 position of sn-glycerol 3-phosphate to form 1-acyl-sn-glycerol 3-phosphate (lysophosphatidic acid or LPA). The next three steps are localized to the endoplasmic reticulum membrane. The enzyme 1-acyl-sn-glycerol-3-phosphate acyltransferase converts LPA into phosphatidic acid (1,2-diacyl-sn-glycerol 3-phosphate) by esterifying an acyl-group to the sn-2 position of the glycerol backbone. Next, magnesium-dependent phosphatidate phosphatase catalyzes the conversion of phosphatidic acid into diacylglycerol. Last, the enzyme diacylglycerol O-acyltransferase synthesizes triacylglycerol from diacylglycerol and a fatty acyl-CoA.

## Reactions
1. NADH + Dihydroxyacetone phosphate + Hydrogen Ion => NAD + Glycerol 3-phosphate; catalyst: Glycerol-3-phosphate dehydrogenase [NAD(+)], cytoplasmic (Gpd1l)
2. Palmitoleyl-CoA + Glycerol 3-phosphate => Coenzyme A + LPA(16:1(9Z)/0:0); catalyst: Glycerol-3-phosphate acyltransferase 2, mitochondrial (Gpat2)
3. Transport: LPA(16:1(9Z)/0:0) [Mitochondrial Outer Membrane] => LPA(16:1(9Z)/0:0) [Endoplasmic Reticulum Membrane]
4. LPA(16:1(9Z)/0:0) + cis-Vaccenoyl-CoA => Coenzyme A + PA(16:1(9Z)/18:1(11Z)); catalyst: 1-acylglycerol-3-phosphate O-acyltransferase 1
5. PA(16:1(9Z)/18:1(11Z)) + Water => DG(16:1(9Z)/18:1(11Z)/0:0) + Phosphate; catalyst: Lipin 2
6. DG(16:1(9Z)/18:1(11Z)/0:0) + gamma-Linolenoyl-CoA => TG(16:1(9Z)/18:1(11Z)/18:3(6Z,9Z,12Z)) + Coenzyme A; catalyst: Diacylglycerol O-acyltransferase (Dgat1)

## Linked pathways
Glycolysis via Dihydroxyacetone phosphate

## Proteins
Glycerol-3-phosphate dehydrogenase [NAD(+)] (Gpd1l, D3ZAP9); Glycerol-3-phosphate acyltransferase 2, mitochondrial (Gpat2, D3ZI76); 1-acylglycerol-3-phosphate O-acyltransferase 1; Lipin 2; Diacylglycerol O-acyltransferase 1 (Dgat1, Q9ERM3)

## Metabolites
Coenzyme A; DG(16:1(9Z)/18:1(11Z)/0:0); Dihydroxyacetone phosphate; Glycerol 3-phosphate; Hydrogen Ion; LPA(16:1(9Z)/0:0); NAD; NADH; PA(16:1(9Z)/18:1(11Z)); Palmitoleyl-CoA; Phosphate; TG(16:1(9Z)/18:1(11Z)/18:3(6Z,9Z,12Z)); Water; cis-Vaccenoyl-CoA; gamma-Linolenoyl-CoA

## References
PMID 15057822, PMID 22673903

Pathway: De Novo Triacylglycerol Biosynthesis TG(16:1(9Z)/18:1(11Z)/18:3(6Z,9Z,12Z)) (SMP0089537, PW090557)